chitin degradation III (Serratia) in an organism or community that the file does not name
Subsystem of B_fragilis_NCTC9343 (cumbof/muODE), a genome-scale metabolic model of an organism or community that the file does not name. It holds 8 reactions and 12 genes.

1. chitobiose N-acetylglucosaminohydrolase, EC 3.2.1.52
   H2O + Chitobiose -> 2 N-Acetyl-D-glucosamine  (cytosol)
   Genes: NC_003228_3_1720 or NC_003228_3_1722 or NC_003228_3_2101 or NC_003228_3_3016 or NC_003228_3_3019 or NC_003228_3_3026 or NC_003228_3_314 or NC_003228_3_3548 or NC_003228_3_3986 or NC_003228_3_488 or NC_003228_3_636 or NC_003228_3_909
   KEGG R00022, R06141; MetaNetX MNXR95628

2. beta-D-Galactosyl-1,4-beta-D-glucosylceramide N-acetylhexosaminohydrolase, EC 3.2.1.52
   H2O + GA2 -> LacCer + N-Acetyl-D-chondrosamine  (cytosol)
   Genes: NC_003228_3_1720 or NC_003228_3_1722 or NC_003228_3_2101 or NC_003228_3_3016 or NC_003228_3_3019 or NC_003228_3_3026 or NC_003228_3_314 or NC_003228_3_3548 or NC_003228_3_3986 or NC_003228_3_488 or NC_003228_3_636 or NC_003228_3_909
   KEGG R03492, R06001; MetaNetX MNXR108207

3. Trihexosylceramide N-acetylhexosaminohydrolase, EC 3.2.1.52
   H2O + Globoside -> N-Acetyl-D-chondrosamine + Trihexosylceramide  (cytosol)
   Genes: NC_003228_3_1720 or NC_003228_3_1722 or NC_003228_3_2101 or NC_003228_3_3016 or NC_003228_3_3019 or NC_003228_3_3026 or NC_003228_3_314 or NC_003228_3_3548 or NC_003228_3_3986 or NC_003228_3_488 or NC_003228_3_636 or NC_003228_3_909
   KEGG R04184, R05963; MetaNetX MNXR108717

4. N-Acetyl-D-galactosaminyl-(N-acetylneuraminyl)-D-galactosyl-D- glucosylceramide N-acetylhexosaminohydrolase, EC 3.2.1.52
   H2O + GM2 -> N-Acetyl-D-chondrosamine + GM3  (cytosol)
   Genes: NC_003228_3_1720 or NC_003228_3_1722 or NC_003228_3_2101 or NC_003228_3_3016 or NC_003228_3_3019 or NC_003228_3_3026 or NC_003228_3_314 or NC_003228_3_3548 or NC_003228_3_3986 or NC_003228_3_488 or NC_003228_3_636 or NC_003228_3_909
   KEGG R04586, R06004; MetaNetX MNXR108983

5. chitobiose N-acetylglucosaminohydrolase, EC 3.2.1.52
   H2O + Chitobiose -> 2 N-Acetyl-beta-D-glucosamine  (cytosol)
   Genes: NC_003228_3_1720 or NC_003228_3_1722 or NC_003228_3_2101 or NC_003228_3_3016 or NC_003228_3_3019 or NC_003228_3_3026 or NC_003228_3_314 or NC_003228_3_3548 or NC_003228_3_3986 or NC_003228_3_488 or NC_003228_3_636 or NC_003228_3_909

6. beta-D-Galactosyl-1,4-beta-D-glucosylceramide N-acetylhexosaminohydrolase, EC 3.2.1.52
   H2O + GA2 -> LacCer + N-Acetyl-beta-D-galactosamine  (cytosol)
   Genes: NC_003228_3_1720 or NC_003228_3_1722 or NC_003228_3_2101 or NC_003228_3_3016 or NC_003228_3_3019 or NC_003228_3_3026 or NC_003228_3_314 or NC_003228_3_3548 or NC_003228_3_3986 or NC_003228_3_488 or NC_003228_3_636 or NC_003228_3_909

7. Trihexosylceramide N-acetylhexosaminohydrolase, EC 3.2.1.52
   H2O + Globoside -> Trihexosylceramide + N-Acetyl-beta-D-galactosamine  (cytosol)
   Genes: NC_003228_3_1720 or NC_003228_3_1722 or NC_003228_3_2101 or NC_003228_3_3016 or NC_003228_3_3019 or NC_003228_3_3026 or NC_003228_3_314 or NC_003228_3_3548 or NC_003228_3_3986 or NC_003228_3_488 or NC_003228_3_636 or NC_003228_3_909

8. N-Acetyl-D-galactosaminyl-(N-acetylneuraminyl)-D-galactosyl-D- glucosylceramide N-acetylhexosaminohydrolase, EC 3.2.1.52
   H2O + GM2 -> GM3 + N-Acetyl-beta-D-galactosamine  (cytosol)
   Genes: NC_003228_3_1720 or NC_003228_3_1722 or NC_003228_3_2101 or NC_003228_3_3016 or NC_003228_3_3019 or NC_003228_3_3026 or NC_003228_3_314 or NC_003228_3_3548 or NC_003228_3_3986 or NC_003228_3_488 or NC_003228_3_636 or NC_003228_3_909

Genes: NC_003228_3_1720, NC_003228_3_1722, NC_003228_3_2101, NC_003228_3_3016, NC_003228_3_3019, NC_003228_3_3026, NC_003228_3_314, NC_003228_3_3548, NC_003228_3_3986, NC_003228_3_488, NC_003228_3_636, NC_003228_3_909